De Novo Triacylglycerol Biosynthesis TG(i-24:0/a-17:0/a-25:0) (SMP0149762)

Organism: Mus musculus
Category: Metabolite Pathway / Metabolic

Summary
A triglyceride (TG, triacylglycerol, TAG, or triacylglyceride) is an ester derived from glycerol and three fatty acids. Triglycerides are the main constituents of body fat in humans and other animals, as well as vegetable fat. They are also present in the blood to enable the bidirectional transference of adipose fat and blood glucose from the liver, and are a major component of human skin oils. (Wikipedia) De novo biosynthesis of triglycerides is also known as the phosphatidic acid pathway, and it is mainly associated with the liver and adipose tissue. All membrane-localized enzymes are coloured dark green in the image. First, dihydroxyacetone phosphate (or glycerone phosphate) from glycolysis is used by the cytosolic enzyme glycerol-3-phosphate dehydrogenase [NAD(+)] to synthesize sn-glycerol 3-phosphate. Second, the mitochondrial outer membrane enzyme glycerol-3-phosphate acyltransferase esterifies an acyl-group to the sn-1 position of sn-glycerol 3-phosphate to form 1-acyl-sn-glycerol 3-phosphate (lysophosphatidic acid or LPA). The next three steps are localized to the endoplasmic reticulum membrane. The enzyme 1-acyl-sn-glycerol-3-phosphate acyltransferase converts LPA into phosphatidic acid (1,2-diacyl-sn-glycerol 3-phosphate) by esterifying an acyl-group to the sn-2 position of the glycerol backbone. Next, magnesium-dependent phosphatidate phosphatase catalyzes the conversion of phosphatidic acid into diacylglycerol. Last, the enzyme diacylglycerol O-acyltransferase synthesizes triacylglycerol from diacylglycerol and a fatty acyl-CoA.

Reactions among these elements
1. Dihydroxyacetone phosphate + NADH => Glycerol 3-phosphate + NAD; catalyst: Glycerol-3-phosphate dehydrogenase [NAD(+)], cytoplasmic (Gpd1)
2. Isotetracosanoyl-CoA + Glycerol 3-phosphate => Coenzyme A + LysoPA(i-24:0/0:0); catalyst: Glycerol-3-phosphate acyltransferase (Gpam)
3. LysoPA(i-24:0/0:0) + Anteisoheptadecanoyl-CoA => Coenzyme A + PA(i-24:0/a-17:0); catalyst: 1-Acyl-sn-glycerol-3-phosphate acyltransferase (Agpat2)
4. PA(i-24:0/a-17:0) + Water => DG(i-24:0/a-17:0/0:0) + Phosphate; catalyst: Phosphatidate phosphatase (Lpin1)
5. DG(i-24:0/a-17:0/0:0) + Anteisopentacosanoyl-CoA => TG(i-24:0/a-17:0/a-25:0) + Coenzyme A; catalyst: Diacylglycerol O-acyltransferase

Proteins
Glycerol-3-phosphate dehydrogenase [NAD(+)], cytoplasmic (Gpd1, P13707)

Metabolites
Anteisoheptadecanoyl-CoA; Anteisopentacosanoyl-CoA; Coenzyme A; DG(i-24:0/a-17:0/0:0); Dihydroxyacetone phosphate; Glycerol 3-phosphate; Hydrogen Ion; Isotetracosanoyl-CoA; LysoPA(i-24:0/0:0); NAD; NADH; PA(i-24:0/a-17:0); Phosphate; TG(i-24:0/a-17:0/a-25:0); Water

References
PMID 3027100, PMID 3755721, PMID 3015943, PMID 1721057, PMID 16682971, PMID 16141072, PMID 9299423, PMID 14656967, PMID 15367102, PMID 11792863, PMID 11138012, PMID 9789033